One subsystem of CAG-269_sp904384245 (ParkinsonLab/Chicken_microbiome), a genome-scale metabolic model of an organism or community that the file does not name: 3 reactions and 1 gene.

1. 3-oxoadipate:NAD+ oxidoreductase, EC 1.3.1.32
   H+ + NADH + Maleylacetate => NAD + 3-Oxoadipate  (cytosol)
   Genes: k141_343_1_1158

2. 3-oxoadipate:NADP+ oxidoreductase, EC 1.3.1.32
   H+ + NADPH + Maleylacetate => NADP + 3-Oxoadipate  (cytosol)
   Genes: k141_343_1_1158

3. maleylacetate reductase, EC 1.3.1.32
   H+ + NADH + 5-Methylmaleylacetate => NAD + 2-Methyl-3-oxoadipate  (cytosol)
   Genes: k141_343_1_1158

Subsystem: 3,5-dichlorocatechol degradation